ethylene biosynthesis II (microbes) in Nostoc punctiforme
Subsystem of Nostoc-punctiforme (paromita98/RECONSTRUCTION-OF-GENOME-SCALE-METABOLIC-MODEL), a genome-scale metabolic model of Nostoc punctiforme. It holds 7 reactions and 2 genes.

- H2O + NAD + L-Glutamate5-semialdehyde => 2 H+ + NADH + L-Glutamate in the cytosol. L-Glutamate 5-semialdehyde:NAD+ oxidoreductase (EC 1.2.1.88, 1.5.1.12), encoded by NC_010628_1_1438451_1439875 or NC_010628_1_6551287_6552795.
- L-Glutamate5-semialdehyde => H2O + H+ + 1-Pyrroline-5-carboxylate in the cytosol. L-glutamate 5-semialdehyde dehydratase (spontaneous), no gene assigned.
- 2 H2O + NAD + 1-Pyrroline-5-carboxylate => H+ + NADH + L-Glutamate in the cytosol. (S)-1-pyrroline-5-carboxylate:NAD+ oxidoreductase (EC 1.2.1.88, 1.5.1.12), encoded by NC_010628_1_1438451_1439875 or NC_010628_1_6551287_6552795.
- 2 H2O + NADP + 1-Pyrroline-5-carboxylate => H+ + L-Glutamate + NADPH in the cytosol. (S)-1-pyrroline-5-carboxylate:NADP+ oxidoreductase (EC 1.2.1.88, 1.5.1.12), encoded by NC_010628_1_1438451_1439875 or NC_010628_1_6551287_6552795.
- 2 H2O + NAD + 3-Hydroxy-L-1-pyrroline-5-carboxylate <=> H+ + NADH + 4-Hydroxy-L-glutamate in the cytosol. L-1-Pyrroline-3-hydroxy-5-carboxylate:NAD+ oxidoreductase (EC 1.2.1.88, 1.5.1.12), encoded by NC_010628_1_1438451_1439875 or NC_010628_1_6551287_6552795.
- 2 H2O + NADP + 3-Hydroxy-L-1-pyrroline-5-carboxylate <=> H+ + NADPH + 4-Hydroxy-L-glutamate in the cytosol. L-1-Pyrroline-3-hydroxy-5-carboxylate:NADP+ oxidoreductase (EC 1.2.1.88, 1.5.1.12), encoded by NC_010628_1_1438451_1439875 or NC_010628_1_6551287_6552795.
- 2 H+ + NADH + 4-Hydroxy-L-glutamate <=> H2O + NAD + L-4-Hydroxyglutamatesemialdehyde in the cytosol. L-erythro-4-Hydroxyglutamate:NAD+ oxidoreductase (EC 1.2.1.88, 1.5.1.12), encoded by NC_010628_1_1438451_1439875 or NC_010628_1_6551287_6552795.